One subsystem of EC_HMR_wBiomass (SysBioChalmers/EnzymeConstrained_humanModels), a genome-scale metabolic model of Homo sapiens: 5 reactions.
The model file names no subsystems; reactions are grouped by the subsystem or pathway that their identifiers have in BiGG, VMH, KEGG or MetaCyc, so a group may be only a fragment of its pathway.

reaction | equation | compartment | EC | gene rule | PMID
HMR 2374 | 3-oxo-dihomo-gamma-linolenoyl-CoA + H+ + NADPH => 3(S)-hydroxy-dihomo-gamma-linolenoyl-CoA + NADP+ | cytosol | - | - | -
HMR 2376 | 3(S)-hydroxy-dihomo-gamma-linolenoyl-CoA => H2O + trans-2-cis,cis,cis-8,11,14-eicosatetraenoyl-CoA | cytosol | - | - | -
HMR 2391 | (2E,7Z,10Z,13Z,16Z)-docosapentaenoyl-CoA + H+ + NADPH => (7Z,10Z,13Z,16Z)-docosatetraenoyl-CoA + NADP+ | cytosol | - | - | -
HMR 2393 | (7Z,10Z,13Z,16Z)-docosatetraenoyl-CoA + H+ + NADPH + O2 => (4Z,7Z,10Z,13Z,16Z)-docosapentaenoyl-CoA + 2 H2O + NADP+ | cytosol | - | - | -
HMR 2403 | (9Z,12Z,15Z,18Z)-tetracosatetraenoyl-CoA + H+ + NADPH + O2 => (6Z,9Z,12Z,15Z,18Z)-tetracosapentaenoyl-CoA + 2 H2O + NADP+ | cytosol | - | - | -

Subsystem: Omega-6 fatty acid metabolism